iABA974 (AzizBenA/iABA974_SoF1_GEM): genome-scale metabolic model of an organism or community that the file does not name
File 250327_iABA974.sbml in the GitHub repository AzizBenA/iABA974_SoF1_GEM.

The model has 2389 reactions, 1614 metabolites and 972 genes. Metabolites by compartment: cytosol 1096, periplasm 273, extracellular space 245.
The model file names no subsystems; reactions are grouped by the subsystem or pathway that their identifiers have in BiGG, VMH, KEGG or MetaCyc, so a group may be only a fragment of its pathway.

Subsystems (reactions, genes):
- Exchange and demand reactions: 248, 0
- Transport, Inner Membrane: 208, 134
- Alternate Carbon Metabolism: 123, 101
- Cofactor and Prosthetic Group Biosynthesis: 113, 87
- Transport: 107, 88
- Fatty Acid Metabolism: 107, 8
- Glycerophospholipid metabolism: 93, 14
- PHAs Metabolism: 86, 4
- Transport, Outer Membrane: 83, 12
- Nucleotide Salvage Pathway: 82, 53
- Transport, Outer Membrane Porin: 61, 6
- Inorganic Ion Transport and Metabolism: 57, 61
- Membrane Lipid Metabolism: 49, 33
- Cell Envelope Biosynthesis: 48, 37
- Arginine and proline metabolism: 37, 35
- Reactions with no subsystem: 32, 27
- Murein Recycling: 30, 25
- Oxidative Phosphorylation: 30, 40
- Transport, ABC system: 27, 27
- Purine and Pyrimidine Biosynthesis: 24, 27
- Valine, leucine, and isoleucine metabolism: 23, 28
- Tyrosine, Tryptophan, and Phenylalanine Metabolism: 23, 28
- Transport, extracellular: 22, 10
- Alternate Carbon and Nitrogen source, Amines and Polyamines Metabolism: 21, 17
- Glycolysis / Gluconeogenesis: 20, 29
- Cysteine Metabolism: 17, 30
- Nitrogen metabolism: 17, 19
- Transport, solvent extrusion: 17, 12
- Threonine and Lysine Metabolism: 17, 19
- Citric Acid Cycle: 15, 18
- Murein Biosynthesis: 15, 11
- Alternate Carbon and Nitrogen source, Dipeptide Metabolism: 14, 2
- Methionine Metabolism: 14, 15
- Pentose phosphate pathway: 14, 13
- Butanoate metabolism: 13, 15
- Pyruvate metabolism: 13, 22
- Glycine and Serine Metabolism: 12, 16
- ATP-driven transport: 12, 16
- Folate Metabolism: 12, 18
- 4 hydroxyphenylacetate catabolism: 11, 6
- Lipids: 11, 8
- Histidine metabolism: 11, 9
- Lipopolysaccharide Biosynthesis / Recycling: 11, 7
- Alternate Carbon and Nitrogen source, D Amino acids Metabolism: 10, 1
- Aromatic Compounds Degradation, B Ketoadipate pathway: 10, 9
- Lysine metabolism: 10, 10
- Carbohydrates and related molecules: 9, 4
- Xenobiotic tolerance: 9, 6
- Valine, leucine and isoleucine degradation: 9, 15
- Nucleotide Metabolism: 8, 5
- Amino acids and related molecules: 8, 5
- Alternate Carbon, Levulinate Metabolism: 7, 2
- Fructose and mannose metabolism: 7, 4
- Amino Acid Metabolism: 7, 4
- Fatty Acid Degradation: 7, 7
- Glyoxylate and dicarboxylate metabolism: 7, 12
- Anaplerotic Reactions: 7, 7
- Central Metabolism: 6, 7
- Aromatic Compounds Degradation, Nicotinic acid pathway: 6, 3
- Methylglyoxal Metabolism: 6, 8
- Propanoate metabolism: 6, 7
- Alanine and Aspartate Metabolism: 6, 11
- Aromatic Compound degradation: 6, 5
- Iron uptake and metabolism: 6, 6
- Starch and sucrose metabolism: 6, 2
- Cofactor and Prosthetic Group Metabolism: 6, 8
- Glutamate metabolism: 6, 11
- Metabolite Repair: 6, 1
- Nucleotides and nucleic acids: 5, 4
- Carbohydrate Metabolism: 5, 2
- Lysine biosynthesis: 5, 3
- Nucleotides: 5, 3
- Heavy Metal Tolerance: 5, 2
- Fatty acid activation: 5, 3
- Tyrosine metabolism: 5, 4
- Lipid Metabolism: 4, 2
- Selenoamino acid metabolism: 4, 3
- Purine metabolism: 4, 3
- Redox Metabolism: 4, 6
- Sulfur metabolism: 4, 6
- Secondary transporters: 4, 1
- Glyoxylate Metabolism: 4, 5
- Alternate Carbon, Ascorbate and Aldarate Metabolism: 4, 0
- Alternate Carbon and Nitrogen source, Hydroxy proline metabolism: 3, 0
- Amino acid metabolism: Valine, Leucine and Isoleucine biosynthesis: 3, 4
- Vitamins and Cofactor Biosynthesis: 3, 2
- TCA cycle: 3, 4
- Glycine, serine and threonine metabolism: 3, 6
- Stickland Reaction: 3, 2
- Tryptophan metabolism: 3, 6
- Lysine degradation: 3, 2
- Phenylalanine, tyrosine and tryptophan biosynthesis: 3, 3
- Other Amino Acid Metabolism: 3, 3
- Energy Metabolism: 3, 7
- Phosphate and sulfur: 3, 1
- Glutathione metabolism: 3, 5
- Terpenoid backbone biosynthesis: 3, 2
- Fatty acid synthesis: 3, 3
- Phenylalanine metabolism: 3, 2
- Pantothenate and CoA biosynthesis: 2, 1
- Alanine, aspartate and glutamate metabolism: 2, 2
- Benzoate degradation: 2, 3
- aminophosphonate metabolism: 2, 1
- Glycerolipid metabolism: 2, 5
- beta-Alanine metabolism: 2, 3
- ROS Detoxification: 2, 2
- Aromatic Compounds Degradation, Phenylacetyl CoA Catabolom: 2, 2
- Fatty acid biosynthesis: 2, 0
- Pyrimidine catabolism: 2, 0
- Riboflavin metabolism: 2, 3
- NAD Metabolism: 2, 3
- Membrane bioenergetics: 2, 1
- PEP-dependent transporter: 2, 1
- Vitamin B12 and protoheme metabolism: 2, 0
- Calvin cycle/Pentose phosphate pathway: 2, 2
- Polyprenyl Metabolism: 2, 2
- Channel-type facilitator: 2, 1
- Biomass and maintenance functions: 2, 1
- Thiamine metabolism: 2, 1
- Cell Wall/Membrane/Envelope Metabolism: 2, 2
- Arabinogalactan biosynthesis: 2, 0
- 1 2 Propanediol Catabolism: 1, 0
- Urea cycle and metabolism of amino groups: 1, 3
- Transport of unknown mechanism: 1, 0
- Cofactor and Prosthetic Group Biosynthesis, Thiamine Metabolism: 1, 0
- PHB byosynthesis: 1, 1
- Aminosugars metabolism: 1, 0
- Energy Production and Conversion: 1, 1
- Alternate Carbon, Butanediol Metabolism: 1, 2
- Vitamins & Cofactor Biosynthesis: 1, 0
- Coenzymes and prosthetic groups: 1, 1
- Purine metabolism (De novo): 1, 1
- Cofactor and Prosthetic Group Biosynthesis, Pantothenate and CoA Biosynthesis: 1, 1
- Pentose and glucuronate interconversions: 1, 1
- Alternate Carbon and Nitrogen source, Nucleotide Metabolism: 1, 0
- Cellulose Metabolism: 1, 1
- Carbon metabolism: 1, 3
- Sulfite metabolism: 1, 1
- Alternate Carbon and Nitrogen source, Ectoine Metabolism: 1, 1
- Pyrimidine metabolism: 1, 0
- Folate biosynthesis: 1, 1
- Methane metabolism: 1, 5
- Photosynthesis: 1, 1
- Glycolysis: 1, 1
- Galactose metabolism: 1, 0
- One carbon pool by folate: 1, 2
- Membrane Metabolism: 1, 0
- Amino acid metabolism: Alanine, Aspartate and Glutamate metabolism: 1, 1
- Phenylacetyl-CoA pathway: 1, 2
- Cholesterol metabolism: 1, 1
- Aromatic Compounds Degradation, Toluene Pathway: 1, 0
- Inorganic polyphosphates metabolism: 1, 1
- Fatty acid elongation: 1, 4
- L-alpha-aminoadipic acid (L-AAA) biosynthesis: 1, 0
- Inositol phosphate metabolism: 1, 1
- Inositol Metabolism: 1, 1
- Nicotinate and nicotinamide metabolism: 1, 1
- Other: 1, 0
- Aromatic Acid Breakdown: 1, 2
- Gluconeogenesis: 1, 1
- Translation: 1, 1
- Vitamin B6 metabolism: 1, 1
- Pyridoxine Metabolism: 1, 1
- Raffinose Metabolism: 1, 0
- Oxidoreduction of electron transfer metabolites: 1, 1
- Aminosugar metabolism: 1, 0
- UREA CYCLE: 1, 4
- Amino sugar and nucleotide sugar metabolism: 1, 0
- Biosynthesis of unsaturated fatty acids: 1, 0
- Fatty acid oxidation: 1, 0

Biomass reaction Biomass reaction: 0.000223 10-Formyltetrahydrofolate [cytosol] + 0.816872 L-Alanine [cytosol] + 0.000223 S-Adenosyl-L-methionine [cytosol] + 0.255798 L-Arginine [cytosol] + 0.252959 L-Asparagine [cytosol] + 0.252959 L-Aspartate [cytosol] + 40 ATP [cytosol] + 0.004952 Calcium [cytosol] + 0.004952 Chloride [cytosol] + 0.000168 Coenzyme A [cytosol] + 2.4e-05 Co2+ [cytosol] + 0.0107373 CTP [cytosol] + 0.006744 Copper [cytosol] + 0.0374722 L-Cysteine [cytosol] + 0.014833 DATP [cytosol] + 0.0154993 DCTP [cytosol] + 0.0240055 DGTP [cytosol] + 0.0133675 DTTP [cytosol] + 0.000223 Flavin adenine dinucleotide oxidized [cytosol] + 0.006388 Fe2+ [cytosol] + 0.007428 Iron (Fe3+) [cytosol] + 0.275321 L-Glutamine [cytosol] + 0.275321 L-Glutamate [cytosol] + 0.637966 Glycine [cytosol] + 0.0165902 GTP [cytosol] + 40 H2O [cytosol] + 0.093522 L-Histidine [cytosol] + 0.245064 L-Isoleucine [cytosol] + 0.18569 Potassium [cytosol] + 0.019456 KDO(2)-lipid IV(A) [periplasm] + 0.480939 L-Leucine [cytosol] + 0.257602 L-Lysine [cytosol] + 0.142675 L-Methionine [cytosol] + 0.008253 Magnesium [cytosol] + 0.000223 5,10-Methylenetetrahydrofolate [cytosol] + 0.000658 Manganese [cytosol] + 0.000223 Menaquinol 8 [cytosol] + 0.013894 Two disacharide linked murein units, pentapeptide crosslinked tetrapeptide (A2pm->D-ala) (middle of chain) [periplasm] + 0.001787 Nicotinamide adenine dinucleotide [cytosol] + 0.000112 Nicotinamide adenine dinucleotide phosphate [cytosol] + 0.017868 Phosphatidylethanolamine (dihexadecanoyl, n-C16:0) [cytosol] + 0.044164 Phosphatidylethanolamine (dihexadecanoyl, n-C16:0) [periplasm] + 0.054154 Phosphatidylethanolamine (dihexadec-9enoyl, n-C16:1) [cytosol] + 0.02106 Phosphatidylethanolamine (dihexadec-9enoyl, n-C16:1) [periplasm] + 0.228463 L-Phenylalanine [cytosol] + 0.000223 Protoheme [cytosol] + 0.289116 L-Proline [cytosol] + 0.000223 Pyridoxal 5'-phosphate [cytosol] + 0.000223 Riboflavin [cytosol] + 0.298559 L-Serine [cytosol] + 0.000223 Siroheme [cytosol] + 0.004126 Sulfate [cytosol] + 0.000223 5,6,7,8-Tetrahydrofolate [cytosol] + 0.000223 Thiamine diphosphate [cytosol] + 0.330852 L-Threonine [cytosol] + 0.0809768 L-Tryptophan [cytosol] + 0.159326 L-Tyrosine [cytosol] + 0.0067754 UTP [cytosol] + 0.410868 L-Valine [cytosol] + 0.000324 Zinc [cytosol] + 0.000605 Two disacharide linked murein units, tripeptide crosslinked tetrapeptide (A2pm->D-ala) (middle of chain) [periplasm] + 0.000279 Acetyl-CoA [cytosol] + 0.001345 Two linked disacharide tetrapeptide and tripeptide murein units (uncrosslinked, middle of chain) [periplasm] + 0.000223 5-Methyltetrahydrofolate [cytosol] + 0.012379 Ammonium [cytosol] + 0.000223 Chorismate [cytosol] + 0.000223 Heme O C49H56FeN4O5 [cytosol] + 0.005381 Two linked disacharide tetrapeptide murein units (uncrosslinked, middle of chain) [periplasm] + 0.000223 2-Demethylmenaquinol 8 [cytosol] + 3.1e-05 Malonyl CoA [cytosol] + 0.005448 Two disacharide linked murein units, tetrapeptide corsslinked tetrapeptide (A2pm->D-ala) (middle of chain) [periplasm] + 0.03327 Putrescine [cytosol] + 0.000335 Nicotinamide adenine dinucleotide phosphate - reduced [cytosol] + 7e-06 Molybdate [cytosol] + 4.5e-05 Nicotinamide adenine dinucleotide - reduced [cytosol] + 0.000673 Three disacharide linked murein units (tetrapeptide crosslinked tetrapeptide (A2pm->D-ala) & tetrapeptide corsslinked tetrapeptide (A2pm->D-ala)) (middle of chain) [periplasm] + 9.8e-05 Succinyl-CoA [cytosol] + 0.117367 D-Glucose [cytosol] + 5.42885e-05 Reduced riboflavin [cytosol] + 0.000502314 Nicotinate [cytosol] + 8.60938e-05 (R)-Pantothenate [cytosol] + 0.00229 Cardiolipin (tetrahexadec-9-enoyl, n-C16:1) [periplasm] + 0.010599 Phosphatidylglycerol (dihexadecanoyl, n-C16:0) [periplasm] + 0.002944 Cardiolipin (tetrahexadecanoyl, n-C16:0) [periplasm] + 0.00118 Cardiolipin (tetraoctadec-11-enoyl, n-C18:1) [periplasm] + 0.017704 Phosphatidylethanolamine (dioctadec-11-enoyl, n-C18:1) [periplasm] + 0.008244 Phosphatidylglycerol (dihexadec-9-enoyl, n-C16:1) [periplasm] + 0.000594247 Tetradecanoate (n-C14:0) [cytosol] + 0.0499346 Hexadecanoic acid [cytosol] + 0.00703328 Hexadecenoic acid [cytosol] + 0.131979 Octadecenoic acid [cytosol] + 0.00717397 Octadecanoic acid [cytosol] + 0.644556 D-Fructose [cytosol] + 0.005772 D-Galactose [cytosol] + 0.00577227 D-Xylose [cytosol] + 0.00481012 D-Mannose [cytosol] + 0.0300158 L-Arabinose [cytosol] + 1.31543e-05 Thiamin [cytosol] + 0.00590295 Linoleic acid (all cis C18:2) n-6 [cytosol] + 0.000364192 Gamma-linolenic acid [cytosol] => 40 ADP [cytosol] + 40 H+ [cytosol] + 40 Phosphate [cytosol] + 0.110381 Diphosphate [cytosol]